Phenylalanine metabolism in Escherichia coli P0304816 5
Subsystem of AGORA2 Escherichia coli P0304816 5, a genome-scale metabolic model of Escherichia coli P0304816 5, version 2.01. It holds 27 reactions and 29 genes.

1. 3-hydroxycinnamate hydroxylase (3HCINNMH), EC 1.14.13.-
   3-hydroxycinnamic acid + H+ + NADH + O2 -> 2,3-dihydroxicinnamic acid + H2O + NAD+  (cytosol)
   Genes: ECP03048165_RS04275

2. 3-(3-hydroxy-phenyl)propionate hydroxylase (3HPPPNH), EC 1.14.13.-
   3-(3-hydroxy-phenyl)propionate + H+ + NADH + O2 -> 3-(2,3-Dihydroxyphenyl)propanoate + H2O + NAD+  (cytosol)
   Genes: ECP03048165_RS04275

3. Cinnamate dioxygenase (CINNDO), EC 1.14.12.19, 1.14.12.-
   trans-Cinnamate + H+ + NADH + O2 -> cis-3-(3-carboxyethenyl)-3,5-cyclohexadiene-1,2-diol + NAD+  (cytosol)
   Genes: ECP03048165_RS16335 or ECP03048165_RS16340

4. 2,3-dihydroxycinnamate dehydrogenase (DHCIND), EC 1.3.1.87
   cis-3-(3-carboxyethenyl)-3,5-cyclohexadiene-1,2-diol + NAD+ -> 2,3-dihydroxicinnamic acid + H+ + NADH  (cytosol)
   Genes: ECP03048165_RS16350

5. 3-deoxy-D-arabino-heptulosonate 7-phosphate synthetase (DDPA), EC 4.1.2.15
   D-Erythrose 4-phosphate + H2O + Phosphoenolpyruvate -> 2-Dehydro-3-deoxy-D-arabino-heptonate 7-phosphate + phosphate  (cytosol)
   Genes: unknown gene and (ECP03048165_RS15305 or ECP03048165_RS11780 or ECP03048165_RS16690) and unknown gene

6. 3-dehydroquinate synthase (DHQS), EC 4.2.3.4
   2-Dehydro-3-deoxy-D-arabino-heptonate 7-phosphate -> 3-Dehydroquinate + phosphate  (cytosol)
   Genes: ECP03048165_RS20685

7. 3-dehydroquinate dehydratase, irreversible (DHQTi), EC 4.2.1.10
   3-Dehydroquinate -> 3-Dehydroshikimate + H2O  (cytosol)
   Genes: ECP03048165_RS11715

8. shikimate dehydrogenase (SHK3Dr), EC 1.1.1.25
   3-Dehydroshikimate + H+ + NADPH <-> NADP+ + Shikimate  (cytosol)
   Genes: ECP03048165_RS22905 or ECP03048165_RS11710

9. shikimate kinase (SHKK), EC 2.7.1.71
   ATP + Shikimate -> ADP + H+ + Shikimate 5-phosphate  (cytosol)
   Genes: 1116181.3.4020_1.peg

10. 3-phosphoshikimate 1-carboxyvinyltransferase (PSCVT), EC 2.5.1.19
   Phosphoenolpyruvate + Shikimate 5-phosphate <-> 5-O-(1-Carboxyvinyl)-3-phosphoshikimate + phosphate  (cytosol)
   Genes: 1116181.3.1327_6.peg

11. chorismate synthase (CHORS), EC 4.2.3.5
   5-O-(1-Carboxyvinyl)-3-phosphoshikimate -> chorismate + phosphate  (cytosol)
   Genes: 1116181.3.2895_9.peg

12. chorismate mutase (CHORM), EC 5.4.99.5
   chorismate -> Prephenate  (cytosol)
   Genes: 1116181.3.3221_10_13.peg or 1116181.3.3222_10_23.peg or 1116181.3.925_10.peg

13. L-arogenate:2-oxoglutarate aminotransferase (LARGNAT), EC 2.6.1.57
   L-Arogenate + Oxaloacetate <-> L-aspartate + Prephenate  (cytosol)
   Genes: 1116181.3.1347_21.peg or 1116181.3.2590_20.peg or 1116181.3.4786_16.peg or 1116181.3.5170_21.peg

14. prephenate dehydratase (PPNDH), EC 4.2.1.51
   H+ + Prephenate -> CO2 + H2O + keto-phenylpyruvate  (cytosol)
   Genes: 1116181.3.3221_10_13.peg

15. Phenylalanine Transaminase (PHETA1), EC 2.6.1.1, 2.6.1.42, 2.6.1.5, 2.6.1.57, 2.6.1.58, 2.6.1.9
   2-Oxoglutarate + L-phenylalanine <-> L-glutamate + keto-phenylpyruvate  (cytosol)
   Genes: 1116181.3.1347_21.peg or 1116181.3.2590_20.peg or 1116181.3.4786_16.peg or 1116181.3.5170_21.peg

16. Phenylpyruvate:Oxygen Oxidoreductase (Hydroxylating, Decarboxylating) (PPOR), EC 1.13.11.27
   O2 + keto-phenylpyruvate -> 2-Hydroxyphenylacetate + CO2  (cytosol)
   Genes: ECP03048165_RS25325

17. 2-hydroxy-6-ketonona-2,4-dienedioic acid hydrolase (HKNDDH), EC 3.7.1.-
   H2O + 2-Hydroxy-6-oxonona-2,4-diene-1,9-dioate -> H+ + 2-Oxopent-4-enoate + Succinate  (cytosol)
   Genes: ECP03048165_RS04285

18. 2-oxopent-4-enoate hydratase (OP4ENH), EC 4.2.1.80
   H2O + 2-Oxopent-4-enoate -> 4-Hydroxy-2-oxopentanoate  (cytosol)
   Genes: ECP03048165_RS04290

19. 4-hydroxy-2-oxopentanoate aldolase (HOPNTAL), EC 4.1.3.39
   4-Hydroxy-2-oxopentanoate -> Acetaldehyde + Pyruvate  (cytosol)
   Genes: ECP03048165_RS04300

20. 2-hydroxy-6-ketononotrienedioate hydrolase (HKNTDH), EC 3.7.1.14
   H2O + 2-hydroxy-6-ketononatrienedioate -> Fumarate + H+ + 2-Oxopent-4-enoate  (cytosol)
   Genes: ECP03048165_RS04285

21. Melilotate 3-monooxygenase (MELTOX), EC 1.14.13.4
   H+ + Melilotate + NADH + O2 -> 3-(2,3-Dihydroxyphenyl)propanoate + H2O + NAD+  (cytosol)
   Genes: ECP03048165_RS04275

22. Phenylpropanoate Dioxygenase (PPPNDO), EC 1.14.12.19
   H+ + NADH + O2 + Phenylpropanoate -> cis-3-(3-carboxyethyl)-3,5-cyclohexadiene-1,2-diol + NAD+  (cytosol)
   Genes: ECP03048165_RS16335 or ECP03048165_RS16340 or (ECP03048165_RS16345 and ECP03048165_RS16355)

23. 2,3-dihydroxyphenylpropionate dehydrogenase (DHPPD), EC 1.3.1.87
   cis-3-(3-carboxyethyl)-3,5-cyclohexadiene-1,2-diol + NAD+ -> 3-(2,3-Dihydroxyphenyl)propanoate + H+ + NADH  (cytosol)
   Genes: ECP03048165_RS16350

24. Phenylacetaldehyde:NAD+ Oxidoreductase Phenylalanine Metabolism Styrene Degradation (r0545), EC 1.2.1.5
   H2O + NAD+ + phenylacetaldehyde -> 2 H+ + NADH + phenylacetate  (cytosol)
   Genes: ECP03048165_RS10015

25. Phenylacetate Coenzyme A Ligase (PACCOAL), EC 6.2.1.30
   ATP + CoA + phenylacetate -> AMP + phenylacetyl-CoA(4-) + Diphosphate  (cytosol)
   Genes: ECP03048165_RS10080

26. predicted multicomponent oxygenase/reductase subunit for phenylacetic acid degradation (PHACOAO), EC 1.14.13.149
   H2O + O2 + phenylacetyl-CoA(4-) -> cis-dihydrodiol derivative of phenylacetyl-CoA  (cytosol)

27. Beta-ketoadipyl-CoA thiolase (KACOAT2), EC 2.3.1.16
   CoA + cis-dihydrodiol derivative of phenylacetyl-CoA + H2O -> Acetyl-CoA + 3-hydroxyadipyl-CoA  (cytosol)